Organism: Saccharomyces cerevisiae
Category: Metabolic

Steps:
1. Hydrogen Ion + Glycerone phosphate + NADPH => NADP + Glycerol 3-phosphate
2. (2E)-Hexadecenoyl-CoA + Glycerol 3-phosphate => Coenzyme A + 1-palmitoylglycerol 3-phosphate; catalysed by Glycerol-3-phosphate O-acyltransferase (GPT2, SCT1)
3. Palmityl-CoA + 1-palmitoylglycerol 3-phosphate => Coenzyme A + PA(12:0/16:0); catalysed by oleoyl-CoA: lysophosphatidate acyltransferase (LOA1, ALE1, TGL4, SLC1, TGL5)
4. Transport: PA(12:0/16:0) [Mitochondrial Outer Membrane] => PA(12:0/16:0) [Inner Membrane]; transporter: Ups1/Mdm35p heterodimer (UPS1, MDM35)
5. Transport: PA(12:0/16:0) [Endoplasmic Reticulum] => PA(12:0/16:0) [Mitochondrial Outer Membrane]; transporter: ERMES COMPLEX (MMM1, MDM12, MDM10, MDM34)
6. PA(12:0/16:0) + Cytidine triphosphate + Hydrogen Ion => CDP-DG(12:0/16:0) + Pyrophosphate; catalysed by Phosphatidate cytidylyltransferase (CDS1, TAM41); EC 2.7.7.41
7. CDP-DG(12:0/16:0) + Glycerol 3-phosphate => Cytidine monophosphate + PGP(16:0/16:0) + Hydrogen Ion; catalysed by CDP-diacylglycerol--glycerol-3-phosphate 3-phosphatidyltransferase (PGS1); EC 2.7.8.5
8. Water + PGP(16:0/16:0) => PG(16:0/16:0) + Phosphate; catalysed by Phosphatidylglycerophosphatase GEP4, mitochondrial (GEP4); EC 3.1.3.27
9. PG(16:0/16:0) + CDP-DG(16:0/16:0) => Cytidine monophosphate + CL(12:0/16:0/22:1(11Z)/22:1(11Z)) + Hydrogen Ion; catalysed by Cardiolipin synthase (CMP-forming) (CRD1); EC 2.7.8.41
10. CL(12:0/16:0/22:1(11Z)/22:1(11Z)) => CL(12:0/16:0/22:1(11Z)/22:1(11Z)) (the change is not specified)
11. CL(12:0/16:0/22:1(11Z)/22:1(11Z)) => 1-MLCL(0:0/16:0/16:0/16:0); catalysed by lipase Cldp1 (CENPK1137D_3078)
12. 1-MLCL(0:0/16:0/16:0/16:0) => 2-MLCL(16:0/16:0/16:0/0:0)
13. 2-MLCL(16:0/16:0/16:0/0:0) => 2-MLCL(16:0/16:0/16:0/0:0) (the change is not specified)
14. 2-MLCL(16:0/16:0/16:0/0:0) => CL(12:0/16:0/22:1(11Z)/22:1(11Z)); catalysed by transacylase Taz1p (CENPK1137D_1833)

Proteins:
Glycerol-3-phosphate O-acyltransferase 2 (GPT2, P36148); Glycerol-3-phosphate O-acyltransferase 1 (SCT1, P32784); acyl-CoA:lyso-phospholipid acyltransferase (ALE1, Q08548); Probable 1-acyl-sn-glycerol-3-phosphate acyltransferase (SLC1, P33333); Lipase 4 (TGL4, P36165); Lysophosphatidic acid:oleoyl-CoA acyltransferase 1 (LOA1, Q06508); Lipase 5 (TGL5, Q12043); CDP-diacylglycerol--glycerol-3-phosphate 3-phosphatidyltransferase (PGS1, P25578); Phosphatidate cytidylyltransferase, mitochondrial (TAM41, P53230); Phosphatidylglycerophosphatase GEP4, mitochondrial (GEP4, P38812); Protein UPS1, mitochondrial (UPS1, Q05776); Mitochondrial distribution and morphology protein 34 (MDM34, P53083); Phosphatidate cytidylyltransferase (CDS1, P38221); Mitochondrial distribution and morphology protein 35 (MDM35, O60200); Maintenance of mitochondrial morphology protein 1 (MMM1, P41800); Mitochondrial distribution and morphology protein 10 (MDM10, P18409); Mitochondrial distribution and morphology protein 12 (MDM12, Q92328); Cardiolipin synthase (CMP-forming) (CRD1, Q07560); lipase Cldp1 (CENPK1137D_3078, N1P9W4); transacylase Taz1p (CENPK1137D_1833, N1NWI7)

Metabolites:
(2E)-Hexadecenoyl-CoA; 1-MLCL(0:0/16:0/16:0/16:0); 1-palmitoylglycerol 3-phosphate; 2-MLCL(16:0/16:0/16:0/0:0); CDP-DG(12:0/16:0); CDP-DG(16:0/16:0); CL(12:0/16:0/22:1(11Z)/22:1(11Z)); Coenzyme A; Cytidine monophosphate; Cytidine triphosphate; Glycerol 3-phosphate; Glycerone phosphate; Hydrogen Ion; NADP; NADPH; PA(12:0/16:0); PG(16:0/16:0); PGP(16:0/16:0); Palmityl-CoA; Phosphate; Pyrophosphate; Water

Description:
The biosynthesis of cardiolipin (CL) begins in the endoplasmic reticulum. Glycerone phosphate interacts with an NADPH resulting in the release of NADP and glycerol 3-phosphate. Glycerol 3-phosphate reacts with glycerol-3-phosphate O-acyltransferase resulting in the release of 1-acyl-sn-glycerol 3-phosphate (lysophosphatidic acid or LysoPA). The resulting compound reacts with an acyl-CoA via lysophosphatidate acyltransferase, resulting in the release of a phosphatidic acid (PA or 1,2-diacyl-sn-glycerol 3-phosphate). Phosphatidic acid is transported to the mitochondrial outer membrane. Once in, it gets transported into the mitochondrial inner membrane. The phosphatidic acid reacts with cytidine triphosphate through a phosphatidate cytidyltransferase resulting in the release of a CDP-diacylglycerol (CDP-DG). The resulting compound reacts with a glycerol 3-phosphate through a CDP-diacylglycerol-glycerol-3-phosphate 3-phosphatidyltransferase resulting in the release of cytidine monophosphate and phosphatidylglycerophosphate (PGP). PGP reacts with phosphatidylglycerophosphatase GEP4 resulting in the release of phosphatidylglycerol (PG). PG reacts with a CDP-DG through a cardiolipin synthase resulting in the release of CL and cytidine monophosphate. Cardiolipin remodelling begins with the removal of an acyl chain to form 1-monolysocardiolipin (1-MLCL) via the lipase Cld1p. This is followed by the enzyme Taz1p transferring an acyl chain from a phospholipid (e.g. phosphatidylcholine) to reform cardiolipin.

Pathway: Cardiolipin Biosynthesis CL(12:0/16:0/22:1(11Z)/22:1(11Z)) (SMP0006486, PW007284)